Pyruvate metabolism in Ligilactobacillus aviarius
Subsystem of Lactobacillus aviarius strain UMNLAv13 (Tjmoutinho/Lactobacillus), a genome-scale metabolic model of Ligilactobacillus aviarius. It holds 6 reactions and 6 genes.
The model file names no subsystems; reactions are grouped by the subsystem or pathway that their identifiers have in BiGG, VMH, KEGG or MetaCyc, so a group may be only a fragment of its pathway.

reaction | equation | compartment | EC | gene rule | PMID
rxn00146_c: (R)-Lactate:ferricytochrome-c 2-oxidoreductase | 2 Cytochrome c3+ + D-Lactate ⇌ Pyruvate + 2 H+ + 2 Cytochrome c2+ | cytosol | 1.1.2.4 | 1606__SBML_DOT=SBML_DOT__peg_._14 or 1606__SBML_DOT=SBML_DOT__peg_._718 | -
rxn00500_c: (R)-Lactate:NAD+ oxidoreductase | NAD + D-Lactate ⇌ NADH + Pyruvate + H+ | cytosol | 1.1.1.28 | (1606__SBML_DOT=SBML_DOT__peg_._14 or 1606__SBML_DOT=SBML_DOT__peg_._718) or (1606__SBML_DOT=SBML_DOT__peg_._14 or 1606__SBML_DOT=SBML_DOT__peg_._718) | -
rxn00145_c: (S)-Lactate:ferricytochrome-c 2-oxidoreductase | 2 Cytochrome c3+ + L-Lactate ⇌ Pyruvate + 2 H+ + 2 Cytochrome c2+ | cytosol | 1.1.2.3 | 1606__SBML_DOT=SBML_DOT__peg_._723 | -
rxn00162_c: oxaloacetate carboxy-lyase (pyruvate-forming) | Oxaloacetate + H+ → CO2 + Pyruvate | cytosol | 1.1.1.38, 1.1.1.40, 4.1.1.112 | 1606__SBML_DOT=SBML_DOT__peg_._1371 | -
rxn00159_c: (S)-malate:NAD+ oxidoreductase (decarboxylating) | NAD + L-Malate → NADH + CO2 + Pyruvate | cytosol | 1.1.1.38, 1.1.1.39 | 1606__SBML_DOT=SBML_DOT__peg_._1078 | -
rxn00230_c: diphosphate:acetate phosphotransferase | PPi + Acetate ⇌ Phosphate + Acetylphosphate | cytosol | 2.7.2.12 | 1606__SBML_DOT=SBML_DOT__peg_._809 | -